EColiGenomeScale (ECGS) (klamt-lab/CommModelPy): Glutamate metabolism
Organism: an organism or community that the file does not name
6 reactions.
The model file names no subsystems; reactions are grouped by the subsystem or pathway that their identifiers have in BiGG, VMH, KEGG or MetaCyc, so a group may be only a fragment of its pathway.

1. Glutaminase (GLUNpp), EC 1.4.1.13, 1.4.7.1, 3.5.1.2
   L-Glutamine + H2O -> L-Glutamate + Ammonium  (periplasm)

2. Glutamine synthetase (GLNS), EC 6.3.1.2
   ATP + L-Glutamate + Ammonium -> ADP + L-Glutamine + H+ + Phosphate  (cytosol)

3. Glutaminase (GLUN), EC 1.4.1.13, 1.4.7.1, 3.5.1.2
   L-Glutamine + H2O -> L-Glutamate + Ammonium  (cytosol)

4. Glutamate Decarboxylase (GLUDC), EC 4.1.1.15
   L-Glutamate + H+ -> 4-Aminobutanoate + CO2  (cytosol)

5. Glutamate dehydrogenase (NADP) (GLUDy), EC 1.4.1.13, 1.4.1.3, 1.4.1.4
   L-Glutamate + H2O + Nicotinamideadeninedinucleotidephosphate <-> 2-Oxoglutarate + H+ + Nicotinamideadeninedinucleotidephosphate-reduced + Ammonium  (cytosol)

6. Glutamate synthase (NADPH) (GLUSy), EC 1.4.1.13
   2-Oxoglutarate + L-Glutamine + H+ + Nicotinamideadeninedinucleotidephosphate-reduced -> 2 L-Glutamate + Nicotinamideadeninedinucleotidephosphate  (cytosol)